Listeria_monocytogenes_4a_L99 (opencobra/cobratoolbox): genome-scale metabolic model of Listeria monocytogenes
File Listeria_monocytogenes_4a_L99.mat in the GitHub repository opencobra/cobratoolbox.
Stefania Magnusdottir, Almut Heinken, Laura Kutt, Dmitry Ravcheev, Eugen Bauer, Ines Thiele

The model has 1280 reactions, 1085 metabolites and 804 genes. Metabolites by compartment: cytosol 952, extracellular space 133.

Subsystems (reactions, genes):
- Glycerophospholipid metabolism: 164, 19
- Exchange/demand reaction: 147, 110
- Transport, extracellular: 145, 155
- Fatty acid synthesis: 132, 9
- Cell wall biosynthesis: 63, 32
- Nucleotide interconversion: 53, 25
- Valine, leucine, and isoleucine metabolism: 33, 18
- Vitamin B12 metabolism: 33, 22
- Glycolysis/gluconeogenesis: 31, 37
- Pyrimidine synthesis: 25, 15
- Arginine and Proline Metabolism: 21, 16
- Folate metabolism: 21, 14
- Methionine and cysteine metabolism: 19, 13
- Fatty acid oxidation: 19, 5
- Glycine, serine, alanine and threonine metabolism: 19, 19
- Peptide metabolism: 18, 2
- Starch and sucrose metabolism: 17, 17
- Pyruvate metabolism: 16, 25
- Ubiquinone and other terpenoid-quinone biosynthesis: 16, 9
- NAD metabolism: 16, 12
- Pentose phosphate pathway: 16, 28
- Citric acid cycle: 12, 6
- Purine synthesis: 11, 12
- Aminosugar metabolism: 11, 18
- Histidine metabolism: 11, 13
- Phenylalanine metabolism: 11, 13
- Pyrimidine catabolism: 11, 5
- CoA synthesis: 10, 10
- Terpenoid backbone biosynthesis: 10, 10
- Heme synthesis: 10, 11
- Inositol phosphate metabolism: 9, 6
- Tryptophan metabolism: 9, 8
- Alanine and aspartate metabolism: 9, 12
- Energy metabolism: 9, 24
- Purine catabolism: 8, 7
- Lysine metabolism: 8, 7
- Fructose and mannose metabolism: 8, 10
- Urea cycle: 7, 4
- Vitamin B2 metabolism: 7, 11
- Galactose metabolism: 7, 6
- Glutamate metabolism: 6, 8
- Glyoxylate and dicarboxylate metabolism: 6, 4
- Propanoate metabolism: 5, 9
- Butanoate metabolism: 5, 3
- Squalene and cholesterol synthesis: 5, 5
- Vitamin B6 metabolism: 4, 5
- Nucleotide salvage pathway: 4, 4
- Glutathione metabolism: 4, 5
- Cholesterol metabolism: 4, 5
- Thiamine metabolism: 4, 7
- Pentose and glucuronate interconversions: 3, 3
- Tyrosine metabolism: 3, 3
- ROS detoxification: 3, 4
- Unassigned: 3, 3
- Biotin metabolism: 2, 3
- tRNA Charging: 2, 2
- Benzoate degradation: 1, 1
- beta-Alanine metabolism: 1, 1
- Aminobenzoate degradation: 1, 1
- N-glycan synthesis: 1, 1
- Lipopolysaccharide biosynthesis: 1, 1
- Tetrahydrobiopterin metabolism: 1, 1
- Miscellaneous: 1, 0
- Biosynthesis of siderophore group nonribosomal peptides: 1, 1
- Oxidative phosphorylation: 1, 1
- Lipoate metabolism: 1, 2
- Naphthalene degradation: 1, 1
- Plant polysaccharide degradation: 1, 1
- Others: 1, 1
- Sulfur metabolism: 1, 3
- Reactions with no subsystem: 1, 0

Biomass reaction biomass205: 37.16 Water + 0.0079397 Nicotinamide adenine dinucleotide phosphate + 0.0079397 acyl carrier protein + 0.0079397 Coenzyme A + 0.0079397 Thiamine diphosphate + 0.0079397 S-Adenosyl-L-methionine + 41.2914 ATP + 0.0079397 Nicotinamide adenine dinucleotide + 0.042403 GTP + 0.26101 L-glutamate(1-) + 0.26101 L-glutamine + 0.0079397 Adenosylcobalamin + 0.14833 L-aspartate(1-) + 0.0079397 Putrescine + 0.0079397 10-Formyltetrahydrofolate + 0.0079397 5,6,7,8-Tetrahydrofolate + 0.26756 L-alanine + 0.40933 Glycine + 0.081948 L-histidine + 0.34746 L-leucine + 0.18684 L-threonine + 0.0079397 2-Demethylmenaquinone 8 + 0.0079397 Menaquinone 8 + 0.056954 L-cysteine + 0.1934 L-argininium(1+) + 0.14833 L-asparagine + 0.0079397 calcium(2+) + 0.0079397 potassium + 0.0085871 Phosphatidylglycerol (dioctadecanoyl, n-C18:0) + 0.0085871 cardiolipin (tetraoctadecanoyl, n-C18:0) + 0.0085871 Phosphatidylglycerol (14-methyl-hexadecanoyl, anteiso-C17) + 0.0085871 cardiolipin (14-methyl-hexadecanoyl, anteiso-C17) + 0.0085871 Phosphatidylglycerol (15-methyl-hexadecanoyl, iso-C17) + 0.0085871 cardiolipin (15-methyl-hexadecanoyl, iso-C17) + 0.0079397 Co2+ + 0.028225 UTP + 0.026124 CTP + 0.0079397 Ubiquinone-8 + 0.0079397 Cu2+ + 0.0079397 Flavin adenine dinucleotide oxidized + 0.3237 L-lysinium(1+) + 0.0079397 Fe2+ + 0.0079397 Protoheme + 0.0079397 Fe3+ + 0.21675 L-serine + 0.013437 dATP + 0.1135 L-methionine + 0.0079397 Reduced glutathione + 0.17619 L-phenylalanine + 0.16103 L-proline + 0.11104 L-tyrosine + 0.27043 L-isoleucine + 0.0018061 Undecaprenyl diphosphate + 0.0079397 5-Methyltetrahydrofolate + 0.0079397 magnesium + 0.0079397 Mn2+ + 0.013437 dTTP + 0.013437 dGTP + 0.013437 dCTP + 0.0018061 Peptidoglycan polymer (n subunits) + 0.0079397 Pyridoxal 5'-phosphate + 0.0085871 phosphatidylethanolamine (dioctadecanoyl, n-C18:0) + 0.0085871 Phosphatidylethanolamine (14-methyl-hexadecanoyl, anteiso-C17) + 0.0085871 Phosphatidylethanolamine (15-methyl-hexadecanoyl, iso-C17) + 0.0079397 Riboflavin + 0.0079397 Siroheme + 0.0079397 sulfate + 0.0079397 Spermidine + 0.0018061 Stearoyllipoteichoic acid (n=24), linked, unsubstituted + 0.0018061 Anteisoheptadecanoyllipoteichoic acid (n=24), linked, unsubstituted + 0.0018061 Isoheptadecanoyllipoteichoic acid (n=24), linked, unsubstituted + 0.0018061 Stearoyllipoteichoic acid (n=24), linked, glucose substituted + 0.0018061 Anteisoheptadecanoyllipoteichoic acid (n=24), linked, glucose substituted + 0.0018061 Isoheptadecanoyllipoteichoic acid (n=24), linked, glucose substituted + 0.0018061 Stearoyllipoteichoic acid (n=24), linked, D-alanine substituted + 0.0018061 Anteisoheptadecanoyllipoteichoic acid (n=24), linked, D-alanine substituted + 0.0018061 Isoheptadecanoyllipoteichoic acid (n=24), linked, D-alanine substituted + 0.0018061 minor teichoic acid (acetylgalactosamine glucose phosphate, n=30) + 0.0018061 Stearoyllipoteichoic acid (n=24), linked, N-acetyl-D-glucosamine + 0.0018061 Anteisoheptadecanoyllipoteichoic acid (n=24), linked, N-acetyl-D-glucosamine + 0.0018061 Isoheptadecanoyllipoteichoic acid (n=24), linked, N-acetyl-D-glucosamine + 0.0018061 glycerol teichoic acid (n=45), linked, D-ala substituted + 0.0018061 glycerol teichoic acid (n=45), linked, glucose substituted + 0.0018061 glycerol teichoic acid (n=45), linked, unsubstituted + 0.054496 L-tryptophan + 0.30772 L-valine + 0.0079397 Zinc + DNA replication + Protein biosynthesis + 0.0079397 Chloride + RNA transcription => 41.257 proton + 41.2491 hydrogenphosphate + 0.18489 Diphosphate + 41.257 ADP + 0.0079397 apoprotein + 0.0079397 Cobinamide + Produced biomass + 0.0079397 5,6-Dimethylbenzimidazole + 0.0072242 Peptidoglycan polymer (n-1 subunits)